One subsystem of Model Exported from COBRA Toolbox (emilpaulitz/PCM), a genome-scale metabolic model of an organism or community that the file does not name: 4 reactions and 4 genes.

1. Tetrahydrodipicolinate synthase, EC 4.3.3.7
   Pyruvate + Aspartate 4-semialdehyde + 0.0201081 prot_G00407 => H2O, water + H+, proton + (2S,4S)-4-Hydroxy-2,3,4,5-tetrahydrodipicolinate  (chloroplast)
   Genes: ATTaz_0_2G44350

2. DAP aminotransferase, EC 2.6.1.83
   H2O, water + Glutamate + H+, proton + 2,3,4,5-Tetrahydrodipicolinate + 0.614898 prot_G00959 => alpha-Ketoglutarate, 2-Oxoglutarate + Diaminopimelate  (chloroplast)
   Genes: ATTaz_0_4G40800

3. DAP decarboxylase, EC 4.1.1.20
   H+, proton + meso-Diaminopimelate + 0.795243 prot_G00907 => CO2, carbon dioxide + Lysine  (chloroplast)
   Genes: ATTaz_0_3G23620

4. DAP decarboxylase, EC 4.1.1.20
   H+, proton + meso-Diaminopimelate + 0.804384 prot_G01516 => CO2, carbon dioxide + Lysine  (chloroplast)
   Genes: ATTaz_0_5G20130

Subsystem: lysine synthesis